Cardiolipin Biosynthesis CL(18:1(9Z)/20:3(11Z,14Z,17Z)/16:0/16:0) (PW298418)

Organism: Mus musculus
Category: Metabolic
Propagated by homology from PW217047

Description:
Cardiolipin (CL) is an important component of the inner mitochondrial membrane where it constitutes about 20% of the total lipid composition. It is essential for the optimal function of numerous enzymes that are involved in mitochondrial energy metabolism (Wikipedia). Cardiolipin biosynthesis occurs mainly in the mitochondria, but there also exists an alternative synthesis route for CDP-diacylglycerol that takes place in the endoplasmic reticulum. This second route may supplement this pathway. All membrane-localized enzymes are coloured dark green in the image. First, dihydroxyacetone phosphate (or glycerone phosphate) from glycolysis is used by the cytosolic enzyme glycerol-3-phosphate dehydrogenase [NAD(+)] to synthesize sn-glycerol 3-phosphate. Second, the mitochondrial outer membrane enzyme glycerol-3-phosphate acyltransferase esterifies an acyl-group to the sn-1 position of sn-glycerol 3-phosphate to form 1-acyl-sn-glycerol 3-phosphate (lysophosphatidic acid or LPA). Third, the enzyme 1-acyl-sn-glycerol-3-phosphate acyltransferase converts LPA into phosphatidic acid (PA or 1,2-diacyl-sn-glycerol 3-phosphate) by esterifying an acyl-group to the sn-2 position of the glycerol backbone. PA is then transferred to the inner mitochondrial membrane to continue cardiolipin synthesis. Fourth, magnesium-dependent phosphatidate cytidylyltransferase catalyzes the conversion of PA into CDP-diacylglycerol. Fifth, CDP-diacylglycerol--glycerol-3-phosphate 3-phosphatidyltransferase synthesizes phosphatidylglycerophosphate (PGP). Sixth, phosphatidylglycerophosphatase and protein-tyrosine phosphatase dephosphorylates PGP to form phosphatidylglycerol (PG). Last, cardiolipin synthase catalyzes the synthesis of cardiolipin by transferring a phosphatidyl group from a second CDP-diacylglycerol to PG. It requires a divalent metal cation cofactor.

Proteins:
Glycerol-3-phosphate dehydrogenase [NAD(+)], cytoplasmic (Gpd1, P13707); Glycerol-3-phosphate dehydrogenase [NAD(+)], cytoplasmic (Gpd1, Q5DTS5); 1-Acyl-sn-glycerol-3-phosphate acyltransferase epsilon (Agpat5, Q9D1E8); 1-acyl-sn-glycerol-3-phosphate acyltransferase epsilon (Agpat5, Q8CGN6); Phosphatidate cytidylyltransferase 2 (Cds2, Q99L43); Phosphatidate cytidylyltransferase 2 (Cds2, Q6NSU1); CDP-diacylglycerol--glycerol-3-phosphate 3-phosphatidyltransferase, mitochondrial (Pgs1, Q8BHF7); CDP-diacylglycerol--glycerol-3-phosphate 3-phosphatidyltransferase, mitochondrial (Pgs1, Q8R4R7); Phosphatidylglycerophosphatase and protein-tyrosine phosphatase 1 (Ptpmt1, Q66GT5); Phosphatidylglycerophosphatase and protein-tyrosine phosphatase 1 (Ptpmt1, Q9D622); Glycerol-3-phosphate acyltransferase; Cardiolipin synthase

Genes in the diagram:
Gpam, Crls1

Metabolites:
CDP-DG(16:0/16:0); Coenzyme A; Cytidine monophosphate; Cytidine triphosphate; Dihydroxyacetone phosphate; Eicosatrienoyl-CoA; Glycerol 3-phosphate; Hydrogen Ion; LysoPA(18:1(9Z)/0:0); NAD; NADH; Oleoyl-CoA; PG(16:0/16:0); Phosphate; Pyrophosphate; Water

Reactions among these elements:
1. Dihydroxyacetone phosphate + NADH => Glycerol 3-phosphate + NAD; enzyme: Glycerol-3-phosphate dehydrogenase [NAD(+)], cytoplasmic (Gpd1)
2. Oleoyl-CoA + Glycerol 3-phosphate => Coenzyme A + LysoPA(18:1(9Z)/0:0); enzyme: Glycerol-3-phosphate acyltransferase (Gpam), glycerol-3-phosphate acyltransferase